One subsystem of Antarctobacter_heliothermus (AuReMe/HoloInteract), a genome-scale metabolic model of Antarctobacter heliothermus: 4 reactions and 5 genes.
The model file names no subsystems; reactions are grouped by the subsystem or pathway that their identifiers have in BiGG, VMH, KEGG or MetaCyc, so a group may be only a fragment of its pathway.

reaction | equation | compartment | EC | gene rule | PMID
beta-D-Glucose 6-phosphate ketol-isomerase | α-D-glucose 6-phosphate ⇌ β-D-fructofuranose 6-phosphate | cytosol | - | BSI__Pflu_U_BE1__k141_180003_1 | -
D-mannose-6-phosphate aldose-ketose-isomerase | β-D-fructofuranose 6-phosphate → D-mannopyranose 6-phosphate | cytosol | - | (BSI__Pflu_U_BE1__k141_196484_11) or (BSI__Pflu_U_BE1__k141_172289_45) | -
D-Mannose 6-phosphate 1,6-phosphomutase | D-mannopyranose 6-phosphate → α-D-mannose 1-phosphate | cytosol | - | BSI__Pflu_U_BE1__k141_196484_10 | -
GTP:alpha-D-mannose-1-phosphate guanylyltransferase | H+ + α-D-mannose 1-phosphate + GTP → GDP-α-D-mannose + diphosphate | cytosol | - | (BSI__Pflu_U_BE1__k141_196484_11) or (BSI__Pflu_U_BE1__k141_172289_45) or (BSI__Pflu_U_BE1__k141_121725_2) | -

Subsystem: GDP-mannose biosynthesis